akk_GCF_018847135.1 (Zhangjyfree/fast-mic-manuscript): glycogen biosynthesis III (from alpha-maltose 1-phosphate)
Organism: an organism or community that the file does not name
7 reactions and 2 genes.

1. alpha-D-Glucose 1-phosphate 1,6-phosphomutase (rxn00704_c0), EC 5.4.2.2
   Glucose-1-phosphate <=> D-glucose-6-phosphate  (cytosol)
   Genes: NZ_CP072025_1_184

2. D-Ribose 1,5-phosphomutase (rxn00778_c0), EC 5.4.2.2
   Ribose 1-phosphate <=> ribose-5-phosphate  (cytosol)
   Genes: NZ_CP072025_1_184

3. alpha-D-Hexose 1-phosphate 1,6-phosphomutase (rxn02379_c0), EC 5.4.2.2
   alpha-D-Hexose 1-phosphate <=> alpha-D-Hexose 6-phosphate  (cytosol)
   Genes: NZ_CP072025_1_184

4. 1,4-alpha-glucan branching enzyme (glycogen -> bglycogen) (rxn08605_c0), EC 2.4.1.18
   branching glycogen => Glycogen  (cytosol)
   Genes: NZ_CP072025_1_2010

5. 1,4-alpha-glucan branching enzyme (rxn09399_c0), EC 2.4.1.18
   Amylose <=> Glycogen  (cytosol)
   Genes: NZ_CP072025_1_2010

6. alpha-D-glucose 1,6-phosphomutase (rxn12204_c0), EC 5.4.2.2
   Glucose-1-phosphate <=> beta-D-Glucose 6-phosphate  (cytosol)
   Genes: NZ_CP072025_1_184

7. D-Ribose 1,5-phosphomutase (rxn15115_c0), EC 5.4.2.2
   Ribose 1-phosphate <=> alpha-D-Ribose 5-phosphate  (cytosol)
   Genes: NZ_CP072025_1_184

Genes: NZ_CP072025_1_184, NZ_CP072025_1_2010